One subsystem of AGORA2 Bacillus velezensis UCMB5036, a genome-scale metabolic model of Bacillus velezensis UCMB5036, version 2.01: 4 reactions and 6 genes.

1. (5-Glutamyl)-peptide:amino-acid 5-glutamyltransferase, EC 2.3.2.2
   L-3-Cyanoalanine + L-glutamate + H+ ⇌ gamma-Glutamyl-beta-cyanoalanine + H2O  (cytosol)
   Genes: Bacillus_velezensis_UCMB5036__.RAST.CDS.3406 or Bacillus_velezensis_UCMB5036__.RAST.CDS.1883

2. (5-Glutamyl)-peptide:amino-acid 5-glutamyltransferase, EC 2.3.2.2
   L-3-Cyanoalanine + L-glutamate + 2 H+ → gamma-Glutamyl-3-aminopropiononitrile + CO2 + H2O  (cytosol)
   Genes: Bacillus_velezensis_UCMB5036__.RAST.CDS.1883 or Bacillus_velezensis_UCMB5036__.RAST.CDS.3406

3. Alanyl Aminopeptidase (Cys-Gly), EC 3.4.11.1, 3.4.11.2, 3.4.11.23, 3.4.13.-, 3.4.13.18
   L-cysteinylglycine + H2O → L-cysteine + Glycine  (cytosol)
   Genes: (Bacillus_velezensis_UCMB5036__.RAST.CDS.142 or Bacillus_velezensis_UCMB5036__.RAST.CDS.731) or Bacillus_velezensis_UCMB5036__.RAST.CDS.2969 or Bacillus_velezensis_UCMB5036__.RAST.CDS.2324

4. Gamma-glutamyltransferase, EC 2.3.2.2
   L-cysteinylglycine + L-glutamate → Reduced glutathione + H2O  (cytosol)
   Genes: Bacillus_velezensis_UCMB5036__.RAST.CDS.1883 or Bacillus_velezensis_UCMB5036__.RAST.CDS.3406

Genes: Bacillus_velezensis_UCMB5036__.RAST.CDS.3406, Bacillus_velezensis_UCMB5036__.RAST.CDS.1883, Bacillus_velezensis_UCMB5036__.RAST.CDS.142, Bacillus_velezensis_UCMB5036__.RAST.CDS.731, Bacillus_velezensis_UCMB5036__.RAST.CDS.2969, Bacillus_velezensis_UCMB5036__.RAST.CDS.2324

Subsystem: Glutathione metabolism